Cardiolipin Biosynthesis CL(i-15:0/i-15:0/i-15:0/i-18:0) (SMP0566671)

Organism: Bos taurus
Category: Metabolite Pathway / Metabolic
Propagated by homology from SMP0436342

Summary:
Cardiolipin (CL) is an important component of the inner mitochondrial membrane where it constitutes about 20% of the total lipid composition. It is essential for the optimal function of numerous enzymes that are involved in mitochondrial energy metabolism (Wikipedia). Cardiolipin biosynthesis occurs mainly in the mitochondria, but there also exists an alternative synthesis route for CDP-diacylglycerol that takes place in the endoplasmic reticulum. This second route may supplement this pathway. All membrane-localized enzymes are coloured dark green in the image. First, dihydroxyacetone phosphate (or glycerone phosphate) from glycolysis is used by the cytosolic enzyme glycerol-3-phosphate dehydrogenase [NAD(+)] to synthesize sn-glycerol 3-phosphate. Second, the mitochondrial outer membrane enzyme glycerol-3-phosphate acyltransferase esterifies an acyl-group to the sn-1 position of sn-glycerol 3-phosphate to form 1-acyl-sn-glycerol 3-phosphate (lysophosphatidic acid or LPA). Third, the enzyme 1-acyl-sn-glycerol-3-phosphate acyltransferase converts LPA into phosphatidic acid (PA or 1,2-diacyl-sn-glycerol 3-phosphate) by esterifying an acyl-group to the sn-2 position of the glycerol backbone. PA is then transferred to the inner mitochondrial membrane to continue cardiolipin synthesis. Fourth, magnesium-dependent phosphatidate cytidylyltransferase catalyzes the conversion of PA into CDP-diacylglycerol. Fifth, CDP-diacylglycerol--glycerol-3-phosphate 3-phosphatidyltransferase synthesizes phosphatidylglycerophosphate (PGP). Sixth, phosphatidylglycerophosphatase and protein-tyrosine phosphatase dephosphorylates PGP to form phosphatidylglycerol (PG). Last, cardiolipin synthase catalyzes the synthesis of cardiolipin by transferring a phosphatidyl group from a second CDP-diacylglycerol to PG. It requires a divalent metal cation cofactor.

Proteins:
Glycerol-3-phosphate dehydrogenase [NAD(+)], cytoplasmic (GPD1, Q5EA88); Glycerol-3-phosphate dehydrogenase [NAD(+)], cytoplasmic (GPD1, Q2HJE6); Phosphatidate cytidylyltransferase 2 (CDS2, A0JNC1); CDP-diacylglycerol--glycerol-3-phosphate 3-phosphatidyltransferase, mitochondrial (PGS1, Q2KJ28); Glycerol-3-phosphate acyltransferase; 1-Acyl-sn-glycerol-3-phosphate acyltransferase epsilon; Phosphatidylglycerophosphatase and protein-tyrosine phosphatase 1; Cardiolipin synthase

Genes in the diagram:
GPAM, AGPAT4, PTPMT1, CRLS1

Metabolites:
CDP-DG(i-15:0/i-15:0); CDP-DG(i-15:0/i-18:0); Coenzyme A; Cytidine monophosphate; Cytidine triphosphate; Dihydroxyacetone phosphate; Glycerol 3-phosphate; Hydrogen Ion; Isopentadecanoyl-CoA; LysoPA(i-15:0/0:0); NAD; NADH; PA(i-15:0/i-15:0); PG(16:0/16:0); Phosphate; Pyrophosphate; Water

Reactions among these elements:
1. Dihydroxyacetone phosphate + NADH => Glycerol 3-phosphate + NAD; catalyst: Glycerol-3-phosphate dehydrogenase [NAD(+)], cytoplasmic (GPD1)
2. Isopentadecanoyl-CoA + Glycerol 3-phosphate => Coenzyme A + LysoPA(i-15:0/0:0); catalyst: Glycerol-3-phosphate acyltransferase

References:
PMID 16305752, PMID 16276094, PMID 19393038